AGORA 1.03 Adlercreutzia equolifaciens DSM 19450: Methionine and cysteine metabolism
Organism: Adlercreutzia equolifaciens DSM 19450
11 reactions and 14 genes.

1. Adenosylhomocysteinase (AHC)
   S-Adenosyl-L-homocysteine + H2O <-> Adenosine + L-homocysteine  (cytosol)
   Genes: g.210980.CDS.409 or g.210980.CDS.693

2. O-Acetyl-L-homoserine acetate-lyase (AHSERL3)
   O-Acetyl-L-homoserine + Reduced thioredoxin + thiosulfate(2-) <-> acetate + H+ + L-homocysteine + Sulfite + Oxidized thioredoxin  (cytosol)
   Genes: g.210980.CDS.1034 or g.210980.CDS.1915

3. cysteine synthase (Thiosulfate) (CYSS3r)
   O-Acetyl-L-serine + Reduced thioredoxin + thiosulfate(2-) <-> acetate + L-cysteine + H+ + Sulfite + Oxidized thioredoxin  (cytosol)
   Genes: g.210980.CDS.251 or g.210980.CDS.102 or g.210980.CDS.755

4. Methionine Synthase (METS), EC 2.1.1.13
   5-Methyltetrahydrofolate + L-homocysteine -> H+ + L-methionine + 5,6,7,8-Tetrahydrofolate  (cytosol)
   Genes: g.210980.CDS.207 or g.210980.CDS.90

5. Methionine Adenosyltransferase (METAT), EC 2.5.1.6
   ATP + H2O + L-methionine -> S-Adenosyl-L-methionine + phosphate + Diphosphate  (cytosol)
   Genes: g.210980.CDS.866 or g.210980.CDS.1477

6. O-acetylhomoserine (thiol)-lyase (AHSERL2), EC 2.5.1.49
   O-Acetyl-L-homoserine + Hydrogen sulfide -> acetate + H+ + L-homocysteine  (cytosol)
   Genes: g.210980.CDS.1034 or g.210980.CDS.1915

7. homoserine O-succinyltransferase (HSST), EC 2.3.1.46
   L-homoserine + Succinyl-CoA -> CoA + O-Succinyl-L-homoserine  (cytosol)
   Genes: g.210980.CDS.1544

8. O-succinylhomoserine lyase (H2S), irreversible (SHSL2), EC 2.5.1.-, 2.5.1.48
   Hydrogen sulfide + O-Succinyl-L-homoserine -> H+ + L-homocysteine + Succinate  (cytosol)
   Genes: g.210980.CDS.1034 or g.210980.CDS.1915

9. Serine acetyltransferase (EC 2.3.1.30) (SERATi)
   Acetyl-CoA + L-serine -> O-Acetyl-L-serine + CoA  (cytosol)
   Genes: g.210980.CDS.2011

10. cysteine synthase (CYSS), EC 2.5.1.47, 2.5.1.65
   O-Acetyl-L-serine + Hydrogen sulfide -> acetate + L-cysteine + H+  (cytosol)
   Genes: g.210980.CDS.251 or g.210980.CDS.102 or g.210980.CDS.755

11. L-Serine Ammonia-Lyase Ec:4.3.1.17 (r0060)
   L-serine -> Ammonium + pyruvate  (cytosol)
   Genes: g.210980.CDS.1923 and unknown gene

Genes: g.210980.CDS.409, g.210980.CDS.693, g.210980.CDS.1034, g.210980.CDS.1915, g.210980.CDS.251, g.210980.CDS.102, g.210980.CDS.755, g.210980.CDS.1544, g.210980.CDS.866, g.210980.CDS.1477, g.210980.CDS.207, g.210980.CDS.90, g.210980.CDS.2011, g.210980.CDS.1923